Pathway: Epithelial cell signaling in Helicobacter pylori infection - Helicobacter pylori F32
KEGG pathway heq05120
Organism: Helicobacter pylori F32 (Prokaryotes > Bacteria > Campylobacterota > Helicobacter)
Genes are placed on KEGG's reference pathway by orthology. The organism may not use every step.
Class: Human Diseases > Infectious disease: bacterial

Interactions and regulation (reference wiring, genes placed by orthology)
Key: -> activation, -| inhibition, => induced expression, =| repressed expression, --- binding, -+- dissociation, ..> indirect effect, -/- lost interaction, ... state change.
cagA group (cagA, cag1, cag3, cag4, cag5, virB11-2, virB11-4, cagZ, cagY, cagX, cagW, cagV, cagU, cagT, cagS, cagM, cagN, cagL, cagI, cagH, cagG, cagF, cagE, cagD, cagC) -> cagA
ureI is linked to the complex of ureC + ureA via Urea
Ammonia is linked to the complex of ureC + ureA (relation type not given)
babA/babB is linked to Lewis b antigen (relation type not given)
vacA is linked to Cl- (relation type not given)
omp17 -> Sialyl Lewis x antigen

Genes
ureC (HPF32_0082): urease subunit alpha [K01428; EC 3.5.1.5]
ureI (HPF32_0081): urea transporter [K03191]
virB11-2 (HPF32_0504): cag pathogenicity island protein [K03196; EC 7.4.2.8]
virB11-4 (HPF32_1308): Type IV secretion system ATPase [K03196; EC 7.4.2.8]
HPF32_0176: collagenase [K08303; EC 3.4.-.-]
vacA (HPF32_0462): vacuolating cytotoxin A [K11028]
cag1 (HPF32_0500): cag pathogenicity island protein [K12086]
cag3 (HPF32_0501): cag pathogenicity island protein [K12088]
cag4 (HPF32_0502): cag island protein [K12089]
cag5 (HPF32_0503): cag pathogenicity island protein [K12090]
cagZ (HPF32_0505): cag pathogenicity island protein [K12091]
cagY (HPF32_0506): cag pathogenicity island protein Y VirB10-like protein [K12092]
cagX (HPF32_0507): cag pathogenicity island protein [K12093]
cagW (HPF32_0508): cag pathogenicity island protein [K12094]
cagV (HPF32_0509): cag pathogenicity island protein [K12095]
cagU (HPF32_0510): cag pathogenicity island protein [K12096]
cagT (HPF32_0511): cag pathogenicity island protein [K12097]
cagS (HPF32_0512): cag pathogenicity island protein [K12098]
cagM (HPF32_0513): cag pathogenicity island protein [K12101]
cagN (HPF32_0514): cag pathogenicity island protein [K12102]
cagL (HPF32_0515): cag pathogenicity island protein [K12103]
cagI (HPF32_0516): cag pathogenicity island protein [K12104]
cagH (HPF32_0517): cag island protein [K12105]
cagG (HPF32_0518): cag pathogenicity island protein [K12106]
cagF (HPF32_0519): cag pathogenicity island protein [K12107]
cagE (HPF32_0520): DNA transfer protein [K12108; EC 7.4.2.8]
cagD (HPF32_0521): cag pathogenicity island protein [K12109]
cagC (HPF32_0522): cag pathogenicity island protein [K12110]
ureA (HPF32_0083): bifunctional urease subunit gamma/beta [K14048; EC 3.5.1.5]
cagA (HPF32_0523): cytotoxicity-associated immunodominant antigen [K15842]
alpA (HPF32_0442): outer membrane protein HopC/AlpA [K15843]
hopZ (HPF32_0007): outer membrane protein HopZ [K15845]
hpaA-3 (HPF32_0364): neuraminyllactose-binding hemagglutinin [K15846]
hpaA-2 (HPF32_0473): neuraminyllactose-binding hemagglutinin [K15846]
hpaA (HPF32_0764): neuraminyllactose-binding hemagglutinin [K15846]
babA (HPF32_0455): outer membrane protein BabA [K15847]
babB (HPF32_1172): outer membrane protein BabA [K15847]
omp17 (HPF32_0690): outer membrane protein SabA [K15848]

Modules complete in this genome
Helicobacter pylori pathogenicity signature, cagA pathogenicity island (M00564)
